One subsystem of Bacteroides sp. D2 (cgj-tang/MAMBO_MCMC_run), a genome-scale metabolic model of Bacteroides sp. D2: 4 reactions and 10 genes.
The model file names no subsystems; reactions are grouped by the subsystem or pathway that their identifiers have in BiGG, VMH, KEGG or MetaCyc, so a group may be only a fragment of its pathway.

1. D-Fructose 1-phosphate D-glyceraldehyde-3-phosphate-lyase, EC 4.1.2.13
   D-Fructose 1-phosphate <-> Dihydroxyacetone phosphate + D-Glyceraldehyde  (cytosol)
   Genes: 0000000.0.peg.3195 [g312]

2. GDP-L-fucose synthase, EC 1.1.1.271
   GDP-4-dehydro-6-deoxy-alpha-D-mannose(2-) + H+ + NADPH -> GDP-L-fucose(2-) + NADP+  (cytosol)
   Genes: 0000000.0.peg.327 [g366]

3. Alpha-galactosidase (EC 3.2.1.22)
   H2O + mannotriose (beta-1,4) <-> D-Galactose + Melibiose  (cytosol)
   Genes: 0000000.0.peg.1939 [g349] or 0000000.0.peg.2247 [g350] or 0000000.0.peg.2856 [g351] or (0000000.0.peg.2964 [g352] and 0000000.0.peg.2966 [g353] and 0000000.0.peg.2967 [g354])

4. D-mannitol dehydrogenase, EC 1.1.1.67, 1.1.1.11
   D-Mannitol + NAD+ <-> D-Fructose + H+ + NADH  (cytosol)
   Genes: 0000000.0.peg.3962 [g520] or 0000000.0.peg.4779 [g521]

Genes: 0000000.0.peg.3195, 0000000.0.peg.327, 0000000.0.peg.1939, 0000000.0.peg.2247, 0000000.0.peg.2856, 0000000.0.peg.2964, 0000000.0.peg.2966, 0000000.0.peg.2967, 0000000.0.peg.3962, 0000000.0.peg.4779

Subsystem: Fructose and mannose metabolism